One subsystem of B_fragilis (behzadk/ParaGEM), a genome-scale metabolic model of an organism or community that the file does not name: 5 reactions and 6 genes.
The model file names no subsystems; reactions are grouped by the subsystem or pathway that their identifiers have in BiGG, VMH, KEGG or MetaCyc, so a group may be only a fragment of its pathway.

1. Lacaldehyde reductase (R-propane-1,2-diol forming), EC 1.1.1.77
   H+ + D-Lactaldehyde + NADH <-> (R)-Propane-1,2-diol + NAD+  (cytosol)
   Genes: CAH05989_1

2. Methylglyoxal synthase, EC 4.2.3.3
   Dihydroxyacetone phosphate -> Methylglyoxal + Phosphate  (cytosol)
   Genes: CAH08162_1 or CAH09305_1 (can also be spontaneous)

3. Aldose reductase (methylglyoxal), EC 1.1.1.-
   H+ + Methylglyoxal + NADPH -> Acetol + NADP+  (cytosol)
   Genes: CAH06503_1

4. Lactoylglutathione lyase, EC 4.4.1.5
   Reduced glutathione + Methylglyoxal -> (R)-S-Lactoylglutathione  (cytosol)
   Genes: CAH07095_1

5. Hydroxyacylglutathione hydrolase, EC 3.1.2.6
   H2O + (R)-S-Lactoylglutathione -> Reduced glutathione + H+ + D-Lactate  (cytosol)
   Genes: CAH07777_1

Subsystem: Methylglyoxal Metabolism